One subsystem of AGORA2 Acinetobacter baumannii AB 909 05, a genome-scale metabolic model of Acinetobacter baumannii AB 909 05, version 2.01: 14 reactions and 16 genes.

- Formamide + Water => Formate + Ammonium in the cytosol. formamidase (EC 3.5.1.49), no gene assigned.
- Formate + Nicotinamide adenine dinucleotide => Carbon dioxide + Nicotinamide adenine dinucleotide - reduced in the cytosol. Formate Dehydrogenase (EC 1.2.1.2), encoded by B767_RS0113960 or B767_RS0113955. Rhea 15988; KEGG R00519; MetaNetX MNXR99475.
- Oxidized ferredoxin + 2 L-glutamate <=> 2-Oxoglutarate + Reduced ferredoxin + L-glutamine in the cytosol. glu-L[c]:ferredoxin oxidoreductase (transaminating) (EC 1.4.7.1), encoded by 1221271.3.3394_5.peg. MetaNetX MNXR35431.
- Coenzyme A + proton + L-malate <=> Acetyl-CoA + glyoxylate + Water in the cytosol. Glyoxylate synthase, reversible (EC 2.3.3.9), encoded by 1221271.3.3057_45.peg. MetaNetX MNXR3388.
- glyoxylate + Water + Nicotinamide adenine dinucleotide => 2 proton + Nicotinamide adenine dinucleotide - reduced + oxalate(2-) in the cytosol. Glyoxylate Oxidase, encoded by B767_RS0107655 or B767_RS0118110 or B767_RS0118835 or B767_RS0102430 or B767_RS0105360 or B767_RS0105120. MetaNetX MNXR100304.
- glyoxylate + proton + Nicotinamide adenine dinucleotide - reduced => glycolate + Nicotinamide adenine dinucleotide in the cytosol. Glycolate dehydrogenase (NAD) (EC 1.1.1.26), encoded by B767_RS0110875 and B767_RS0110875. MetaNetX MNXR2759.
- glyoxylate + proton + Nicotinamide adenine dinucleotide phosphate - reduced => glycolate + Nicotinamide adenine dinucleotide phosphate in the cytosol. Glycolate Dehydrogenase (NADP) (EC 1.1.1.79), encoded by B767_RS0110875 and B767_RS0110875. Rhea 10995; KEGG R00465; MetaNetX MNXR100332.
- 3-hydroxypyruvate <=> 2-Hydroxy-3-oxopropanoate in the cytosol. hydroxypyruvate isomerase (EC 5.3.1.22), encoded by B767_RS0104525. MetaNetX MNXR3014.
- 2-Hydroxy-3-oxopropanoate + proton + Nicotinamide adenine dinucleotide - reduced => D-glycerate + Nicotinamide adenine dinucleotide in the cytosol. tartronate semialdehyde reductase irreversible, encoded by B767_RS0118185.
- proton + L-tartrate <=> Carbon dioxide + D-glycerate in the cytosol. (R,R)-tartrate carboxy-lyase (D-glycerate-forming) (EC 4.1.1.73), encoded by B767_RS0109575 and B767_RS0109575. MetaNetX MNXR93735.
- 2-Hydroxy-3-oxopropanoate + proton + Nicotinamide adenine dinucleotide phosphate - reduced <=> D-glycerate + Nicotinamide adenine dinucleotide phosphate in the cytosol. tartronate semialdehyde reductase, NADP (EC 1.1.1.60), encoded by B767_RS0118185. MetaNetX MNXR6034.
- 2-phosphonatoglycolate(3-) + Water => glycolate + hydrogenphosphate in the cytosol. Phosphoglycolate Phosphatase (EC 3.1.3.18), encoded by B767_RS0102880 or B767_RS0109695. MetaNetX MNXR4193.
- Nicotinamide adenine dinucleotide + L-tartrate <=> proton + Nicotinamide adenine dinucleotide - reduced + Oxaloglycolate in the cytosol. tartrate dehydrogenase (EC 1.1.1.93), encoded by B767_RS0109575 and B767_RS0109575. MetaNetX MNXR93883.
- Nicotinamide adenine dinucleotide + meso-Tartrate <=> proton + Nicotinamide adenine dinucleotide - reduced + Oxaloglycolate in the cytosol. meso-Tartaric acid:NAD+ oxidoreductase (EC 1.1.1.93), encoded by B767_RS0109575 and B767_RS0109575. MetaNetX MNXR7120.

Genes: B767_RS0113960, B767_RS0113955, 1221271.3.3394_5.peg, B767_RS0107655, B767_RS0118110, B767_RS0118835, B767_RS0102430, B767_RS0105360, B767_RS0105120, 1221271.3.3057_45.peg, B767_RS0110875, B767_RS0104525, B767_RS0102880, B767_RS0109695, B767_RS0109575, B767_RS0118185

Subsystem: Glyoxylate and dicarboxylate metabolism